One subsystem of 1122619.3 (emmamglass/ProbioticsAndWomensHealth), a genome-scale metabolic model of Oligella ureolytica DSM 18253: 3 reactions and 4 genes.
The model file names no subsystems; reactions are grouped by the subsystem or pathway that their identifiers have in BiGG, VMH, KEGG or MetaCyc, so a group may be only a fragment of its pathway.
Identifiers like our:CEQ07_08950 are KEGG genes, often of other species, which seem to stand in for this genome's matching genes.

1. rxn07573, EC 1.1.1.-
   3-Oxostearoyl-CoA + NADPH + H+ <-> 3-Hydroxystearoyl-CoA + NADP  (cytosol)
   Genes: our:CEQ07_08950 or bsed:DN745_03460 or pdu:PDUR_11745

2. rxn07725, EC 4.2.1.-
   (6Z,9Z,12Z,15Z,18Z,21Z)-3-Hydroxytetracosahexa-6,9,12,15,18,21- enoyl-CoA <-> (2E,6Z,9Z,12Z,15Z,18Z,21Z)-Tetracosahepta-2,6,9,12,15,18,21-enoyl- CoA + H2O  (cytosol)
   Genes: our:CEQ07_00290

3. rxn07741, EC 4.2.1.-
   (6Z,9Z,12Z,15Z,18Z)-3-Hydroxytetracosapenta-6,9,12,15,18-enoyl-CoA <-> (2E,6Z,9Z,12Z,15Z,18Z)-Tetracosahexa-2,6,9,12,15,18-enoyl-CoA + H2O  (cytosol)
   Genes: our:CEQ07_00290

Genes: our:CEQ07_08950, bsed:DN745_03460, pdu:PDUR_11745, our:CEQ07_00290

Subsystem: Biosynthesis of unsaturated fatty acids